Miscellaneous in Escherichia coli KTE120
Subsystem of AGORA2 Escherichia coli KTE120, a genome-scale metabolic model of Escherichia coli KTE120, version 2.01. It holds 15 reactions and 27 genes.

- ADP + beta-L-Aldose 1-phosphate ⇌ ADP-aldose + phosphate in the cytosol. ADP:alpha-D-aldose-1-phosphate adenylyltransferase, encoded by WP_001090361.1.
- Amide + H2O ⇌ R total + Ammonium in the cytosol. Amide hydrolase, encoded by WP_001298964.1 or WII_RS17065.
- 2,3-bisphosphonato-D-glycerate(5-) + ATP + H+ ⇌ ADP + Cyclic 2,3-bisphospho-D-glycerate + phosphate in the cytosol. cyclic 2,3-diphosphoglycerate synthase, encoded by WII_RS23390 or WP_001219242.1.
- L-arginine + Glyceraldehyde 3-phosphate ⇌ H+ + L-N2-(2-Carboxyethyl)arginine + phosphate in the cytosol. D-Glyceraldehyde 3-phosphate phosphatase, encoded by WII_RS20980 or WP_000357259.1.
- CO2 + H2O ⇌ H+ + Bicarbonate in the cytosol. Carboxylic Acid Dissociation (EC 4.2.1.1), encoded by WP_000651599.1 or WP_000658657.1 or WII_RS20735 or WII_RS12185. MetaNetX MNXR2856.
- Peptidylproline-(Omega=0) ⇌ Peptidylproline-(Omega=180) in the cytosol. Peptidylproline Cis-Trans-Isomerase (EC 5.2.1.8), encoded by WP_000861334.1. Rhea 16240; KEGG R04273.
- N-Substituted-Aminoacyl-tRNA + H2O → N-Substituted-Amino-Acid + tRNA in the cytosol. Aminoacyl-tRNA Aminoacylhydrolase (EC 3.1.1.29), encoded by WII_RS17740. Rhea 54451; KEGG R04238.
- Peptide-2-[3-Carboxy-3-(Methylammonio)Propyl]-L-Histidine + S-Adenosyl-L-homocysteine + H+ ⇌ Peptide-2-(3-Carboxy-3-Aminopropyl)-L-Histidine + S-Adenosyl-L-methionine in the cytosol. S-Adenosyl-L-Methionine:2- (3-Carboxy-3-Aminopropyl)-L-Histidine Methyltransferase (EC 2.1.1.98), encoded by WP_000068701.1. Rhea 36422; KEGG R04481.
- 2-Hydroxymethylnaphthalene + NAD+ ⇌ 2-Naphthaldehyde + H+ + NADH in the cytosol. alcohol:NAD+ oxidoreductase, encoded by WP_001058802.1 or WII_RS06390 or WII_RS03210 or WII_RS15530 or WII_RS18910 or WP_000741518.1 or WII_RS08310.
- 1-Hydroxymethylnaphthalene + NAD+ ⇌ 1-Naphthaldehyde + H+ + NADH in the cytosol. alcohol:NAD+ oxidoreductase, encoded by WII_RS06390 or WP_001058802.1 or WII_RS08310 or WP_000741518.1 or WII_RS18910 or WII_RS03210 or WII_RS15530.
- NAD+ + Peptide diphthamide ⇌ H+ + Nicotinamide + Peptide N-(ADP-D-ribosyl)diphthamide in the cytosol. NAD+:peptide-diphthamide N-(ADP-D-ribosyl)transferase, encoded by WII_RS12980 or WP_000477811.1.
- Primary alcohol + NAD+ ⇌ Aldehyde + H+ + NADH in the cytosol. primary_alcohol:NAD+ oxidoreductase, encoded by WII_RS08310 or WP_000741518.1 or WII_RS03210 or WII_RS18910 or WII_RS15530 or WII_RS06390 or WP_001058802.1.
- [Acetyl-CoA carboxylase] phosphate + H2O ⇌ [Acetyl-CoA carboxylase] + H+ + phosphate in the cytosol. [Acetyl-CoA carboxylase] phosphate phosphohydrolase, encoded by WP_000482901.1 or WP_000192638.1.
- Hydrogen peroxide + methanol → formaldehyde + 2 H2O in the cytosol. Peroxidase (Multiple Substrates) (EC 1.11.1.21, 1.11.1.6, 1.11.1.7), encoded by (WII_RS17140 or WII_RS05075) or WII_RS17140. Rhea 30694; KEGG R00602; MetaNetX MNXR103159.
- Secondary alcohol + NAD+ ⇌ H+ + Ketone + NADH in the cytosol. Secondary_alcohol:NAD+ oxidoreductase, encoded by WP_000741518.1 or WII_RS08310 or WII_RS18910 or WII_RS03210 or WII_RS15530 or WII_RS06390 or WP_001058802.1.

Genes: WP_001090361.1, WP_001298964.1, WII_RS17065, WII_RS23390, WP_001219242.1, WII_RS20980, WP_000357259.1, WP_000651599.1, WP_000658657.1, WII_RS20735, WII_RS12185, WP_000861334.1, WII_RS17740, WP_000068701.1, WP_001058802.1, WII_RS06390, WII_RS03210, WII_RS15530, WII_RS18910, WP_000741518.1, WII_RS08310, WII_RS12980, WP_000477811.1, WP_000482901.1, WP_000192638.1, WII_RS17140, WII_RS05075